KBase model GCF_000182745.2, a genome-scale metabolic model of Komagataeibacter medellinensis NBRC 3288: subsystems with one or two reactions
The model file names no subsystems; reactions are grouped by the subsystem or pathway that their identifiers have in BiGG, VMH, KEGG or MetaCyc, so a group may be only a fragment of its pathway.

Cysteine Metabolism
1. Sulfate adenyltransferase (rxn09240_c0)
   H2O + ATP + GTP + Sulfate <=> Phosphate + PPi + GDP + H+ + APS  (cytosol)
   Genes: GLX_RS03260 and GLX_RS03255
2. O3-acetyl-L-serine:thiosulfate 2-amino-2-carboxyethyltransferase (reducing, L-cysteine-forming) (rxn05733_c0), EC 2.5.1.47, 2.5.1.49
   H2S2O3 + O-Acetyl-L-serine + trdrd => Acetate + H+ + Sulfite + L-Cysteine + trdox  (cytosol)
   Genes: GLX_RS06590 and GLX_RS07240

glycerol-3-phosphate to cytochrome bo oxidase electron transfer
1. sn-glycerol 3-phosphate:ubiquinone-8 oxidoreductase (rxn08556_c0), EC 1.1.5.3, 1.1.99.5
   Glycerol-3-phosphate + Ubiquinone-8 => Glycerone-phosphate + Ubiquinol-8  (cytosol)
   Genes: GLX_RS01445
2. anaerobic glycerol-3-phosphate dehydrogenase (rxn08558_c0), EC 1.1.5.3, 1.1.99.5
   Glycerol-3-phosphate + 2-Demethylmenaquinone 8 => Glycerone-phosphate + 2-Demethylmenaquinol 8  (cytosol)
   Genes: GLX_RS01445

superpathway of (Kdo)2-lipid A biosynthesis
1. D-arabinose-5-phosphate aldose-ketose-isomerase (rxn01117_c0), EC 5.3.1.13
   D-Arabinose5-phosphate <=> D-Ribulose5-phosphate  (cytosol)
   Genes: GLX_RS13475

(aminomethyl)phosphonate degradation
1. diphosphate phosphohydrolase (rxn00001_c0), EC 3.6.1.1
   H2O + PPi => 2 Phosphate + H+  (cytosol)
   Genes: GLX_RS10605

Taurine and hypotaurine metabolism
1. ATP:acetate phosphotransferase (rxn00225_c0), EC 2.7.2.1, 2.7.2.15
   ATP + Acetate <=> ADP + Acetylphosphate  (cytosol)
   Genes: GLX_RS09075
2. acetyl-CoA:phosphate acetyltransferase (rxn00173_c0), EC 2.3.1.8
   Phosphate + Acetyl-CoA <=> CoA + Acetylphosphate  (cytosol)
   Genes: GLX_RS13270

Transport, Vacuolar
1. H2Ot5 (rxn05319_c0)
   H2O [cytosol] => H2O [extracellular space]

Inositol phosphate metabolism
1. 1D-myo-Inositol 1-phosphate phosphohydrolase (rxn00881_c0), EC 3.1.3.25
   H2O + Inositol 1-phosphate => Phosphate + L-Inositol  (cytosol)
   Genes: GLX_RS00220 and GLX_RS10870
2. 1D-myo-Inositol 4-phosphate phosphohydrolase (rxn00882_c0), EC 3.1.3.25
   H2O + Inositol 4-phosphate => Phosphate + L-Inositol  (cytosol)
   Genes: GLX_RS00220 and GLX_RS10870

Purine and Pyrimidine Biosynthesis
1. dihydroorotic acid (menaquinone-8) (rxn08336_c0), EC 1.3.3.1
   S-Dihydroorotate + Menaquinone 8 => Orotate + Menaquinol 8  (cytosol)
   Genes: GLX_RS05880

Methane metabolism
1. D-Fructose-1,6-bisphosphate 1-phosphohydrolase (rxn00549_c0), EC 3.1.3.11
   H2O + D-fructose-1,6-bisphosphate => Phosphate + D-fructose-6-phosphate  (cytosol)
   Genes: GLX_RS01455
2. D-fructose-1,6-bisphosphate D-glyceraldehyde-3-phosphate-lyase (glycerone-phosphate-forming) (rxn00786_c0), EC 4.1.2.13
   D-fructose-1,6-bisphosphate <=> Glycerone-phosphate + Glyceraldehyde3-phosphate  (cytosol)
   Genes: GLX_RS01460 or GLX_RS01135

poly(ribitol phosphate) wall teichoic acid biosynthesis I (B. subtilis)
1. UDP-N-acetyl-D-mannosamine:N-acetyl-beta-D-glucosaminyldiphosphoundecaprenol beta-1,4-N-acetylmannosaminyltransferase (rxn03852_c0), EC 2.4.1.187
   UDP-N-acetyl-D-mannosamine + Undecaprenyl diphospho N-acetyl-glucosamine <=> UDP + N-Acetyl-beta-D-mannosaminyl-1,4-N-acetyl-D- glucosaminyldiphosphoundecaprenol  (cytosol)
   Genes: GLX_RS14375

Cyanoamino acid metabolism
1. (5-Glutamyl)-peptide:amino-acid 5-glutamyltransferase (rxn02791_c0), EC 2.3.2.2
   L-Glutamate + L-3-Cyanoalanine <=> H2O + gamma-Glutamyl-beta-cyanoalanine  (cytosol)
   Genes: GLX_RS05825 and GLX_RS12775 and GLX_RS13910

Vitamin B12 metabolism
1. Precorrin 3A + Oxygen <=> Precorrin 3B (rxn11545_c0)
   0.5 O2 + H+ + Precorrin 3A <=> Precorrin 3B  (cytosol)
   Genes: GLX_RS10405

glycerol degradation I
1. glycerol transport in/out via diffusion reversible (rxn05581_c0)
   Glycerol [cytosol] <=> Glycerol [extracellular space]
   Genes: GLX_RS01070 and GLX_RS01440

superpathway of phospholipid biosynthesis I (bacteria)
1. acyl-CoA:sn-glycerol-3-phosphate 1-O-acyltransferase (rxn10204_c0), EC 2.3.1.15
   Glycerol-3-phosphate + strcoa => CoA + 1-octadecanoyl-sn-glycerol 3-phosphate  (cytosol)
   Genes: GLX_RS06555 and GLX_RS04780

Peptidoglycan Metabolism
1. Undecaprenyl-diphospho-N-acetylmuramoyl-(N-acetylglucosamine)- (rxn03406_c0), EC 6.3.1.2
   ATP + NH3 + Undecaprenyl-diphospho-N-acetylmuramoyl-(N-acetylglucosamine)-L-alanyl-D-glutamyl-L-lysyl-D-alanyl-D-alanine => ADP + Phosphate + H+ + Undecaprenyl-diphospho-N-acetylmuramoyl-(N-acetylglucosamine)-L-alanyl-D-glutaminyl-L-lysyl-D-alanyl-D-alanine  (cytosol)
   Genes: GLX_RS10940

Transport, periplasmatic
1. Uridine permease (rxn05199_c0)
   H+ [extracellular space] + Uridine [extracellular space] <=> H+ [cytosol] + Uridine [cytosol]
   Genes: GLX_RS01975 and GLX_RS02030

superoxide radicals degradation
1. Superoxide:superoxide oxidoreductase (rxn00206_c0), EC 1.15.1.1
   2 H+ + 2 O2- => O2 + H2O2  (cytosol)
   Genes: GLX_RS13255 or GLX_RS04110

superpathway of chorismate metabolism
1. GTP 7,8-8,9-dihydrolase (rxn00299_c0), EC 3.5.4.16
   H2O + GTP => Formate + H+ + 7,8-Dihydroneopterin 3'-triphosphate  (cytosol)
   Genes: GLX_RS07150
2. 1,4-dihydroxy-2-naphthoate octaprenyltransferase (rxn08333_c0), EC 2.5.1.74
   1-4-Dihydroxy-2-naphthoate + Farnesylfarnesylgeraniol => CO2 + PPi + 2-Demethylmenaquinol 8  (cytosol)

TCA cycle VII (acetate-producers)
1. FAD-dependent malate dehydrogenase (rxn08900_c0), EC 1.1.5.4, 1.1.99.16
   L-Malate + Ubiquinone-8 => Oxaloacetate + Ubiquinol-8  (cytosol)
   Genes: GLX_RS13275

Alternate Carbon Metabolism
1. Acetyl-CoA:maltose O-acetyltransferase (rxn01133_c0), EC 2.3.1.79
   Acetyl-CoA + Maltose => CoA + Acetyl-maltose  (cytosol)
   Genes: GLX_RS12230
2. Amylomaltase (maltohexaose) (rxn08129_c0), EC 2.4.1.25
   Maltose + Maltohexaose <=> D-Glucose + Maltoheptaose  (cytosol)
   Genes: GLX_RS00765

Oxidoreduction of electron transfer metabolites
1. NADH dehydrogenase (ubiquinone-8 & 3.5 protons) (rxn10122_c0), EC 1.6.5.3
   NADH [cytosol] + 4.5 H+ [cytosol] + Ubiquinone-8 [cytosol] <=> NAD [cytosol] + 3.5 H+ [extracellular space] + Ubiquinol-8 [cytosol]
   Genes: GLX_RS04590 and GLX_RS06615 and GLX_RS04585 and GLX_RS04565 and GLX_RS04545 and GLX_RS04605 and GLX_RS04580 and GLX_RS04570 and GLX_RS04600 and GLX_RS04550 and GLX_RS04555 and GLX_RS04575 and GLX_RS04595 and GLX_RS04560

rubber biosynthesis
1. Farnesyl diphosphate:Isopentenyl diphosphate farnesyl cistransferase (rxn03843_c0), EC 2.5.1.-
   Isopentenyldiphosphate + Farnesyldiphosphate => PPi + H+ + trans,trans,cis-Geranylgeranyl diphosphate  (cytosol)
   Genes: GLX_RS13330

Lipid A-core biosynthesis (E. coli K-12)
1. heptosyltransferase I (LPS core synthesis) (rxn08710_c0), EC 2.4.-.-
   3 H+ + kdo2-lipid a + ADP-L-glycero-D-manno-heptose => ADP + heptosyl-kdo2-lipidA  (cytosol)
2. heptosyltransferase II (LPS core synthesis) (rxn08711_c0), EC 2.-.-.-
   ADP-L-glycero-D-manno-heptose + heptosyl-kdo2-lipidA <=> ADP + heptosyl-heptosyl-kdo2-lipidA  (cytosol)
   Genes: GLX_RS03365 and GLX_RS06745

Alanine and Aspartate Metabolism
1. D-Amino acid dehydrogenase (rxn08291_c0), EC 1.4.99.1
   H2O + FAD + H+ + D-Alanine <=> NH3 + Pyruvate + FADH2  (cytosol)
   Genes: GLX_RS00530 and GLX_RS01425 and GLX_RS07355

Butanoate metabolism
1. rxn02527 (rxn02527_c0), EC 1.1.1.-
   NADH + H+ + Butanal <=> NAD + n-Butanol  (cytosol)
   Genes: GLX_RS08475
2. Acetoacetate:CoA ligase (AMP-forming) (rxn00988_c0), EC 6.2.1.16
   ATP + CoA + Acetoacetate => PPi + AMP + H+ + Acetoacetyl-CoA  (cytosol)
   Genes: GLX_RS00275

heterolactic fermentation
1. rxn11040 (rxn11040_c0), EC 1.1.1.343, 1.1.1.44
   NAD + 6-Phospho-D-gluconate <=> NADH + CO2 + D-Ribulose5-phosphate  (cytosol)
   Genes: GLX_RS10780

ATP biosynthesis
1. F(1)-ATPase (rxn10042_c0), EC 3.6.3.14, 7.1.2.2
   ADP [cytosol] + Phosphate [cytosol] + 4 H+ [extracellular space] <=> H2O [cytosol] + ATP [cytosol] + 3 H+ [cytosol]
   Genes: GLX_RS07415 and GLX_RS07405 and GLX_RS09320 and GLX_RS07410 and GLX_RS07395 and GLX_RS07400

adenosylcobalamin biosynthesis II (aerobic)
1. S-adenosyl-L-methionine:uroporphyrinogen-III C-methyltransferase (rxn05005_c0), EC 2.1.1.107
   S-Adenosyl-L-methionine + UroporphyrinogenIII <=> S-Adenosyl-homocysteine + H+ + Precorrin 1  (cytosol)
   Genes: GLX_RS07750
2. S-adenosyl-L-methionine:precorrin-1 C-methyltransferase (rxn05006_c0), EC 2.1.1.107
   S-Adenosyl-L-methionine + Precorrin 1 <=> S-Adenosyl-homocysteine + Precorrin 2  (cytosol)
   Genes: GLX_RS07750

D-Alanine metabolism
1. alanine racemase (rxn00283_c0), EC 5.1.1.1
   L-Alanine <=> D-Alanine  (cytosol)
   Genes: GLX_RS01430
2. D-AlanineD-Alanine ligase (ADP-forming) (rxn00851_c0), EC 6.3.2.4
   ATP + 2 D-Alanine => ADP + Phosphate + H+ + Ala-Ala  (cytosol)

Tyrosine metabolism
1. L-tyrosine carboxy-lyase (tyramine-forming) (rxn00529_c0), EC 4.1.1.25, 4.1.1.28
   H+ + L-Tyrosine => CO2 + Tyramine  (cytosol)
   Genes: GLX_RS02920

superpathway of methylglyoxal degradation
1. D-lactate dehydrogenase (rxn08783_c0), EC 1.1.-.-, 1.1.2.4, 1.1.5.-
   D-Lactate + Ubiquinone-8 => Pyruvate + Ubiquinol-8  (cytosol)
   Genes: GLX_RS07185

aerobic respiration I (cytochrome c)
1. dihydronicotinamide adenine dinucleotide-coenzyme Q reductase (rxn08975_c0), EC 1.6.5.2, 1.6.5.3, 1.6.5.9
   NADH + H+ + Ubiquinone-8 => NAD + Ubiquinol-8  (cytosol)
   Genes: GLX_RS06135 and GLX_RS01475
2. fumarate reductase complex (i.e. FRD, involved in anaerobic respiration, repressed in aerobic respiration) (rxn09272_c0), EC 1.3.5.1, 1.3.99.1
   Succinate + Ubiquinone-8 <=> Fumarate + Ubiquinol-8  (cytosol)
   Genes: GLX_RS10270 or (GLX_RS10275 and GLX_RS10280) or (GLX_RS10265 and GLX_RS10270)

acetoin degradation
1. acetyl-CoA:acetoin O-acetyltransferase (rxn09953_c0), EC 2.3.1.190
   NAD + CoA + ACTN <=> NADH + Acetyl-CoA + H+ + Acetaldehyde  (cytosol)
   Genes: GLX_RS14270 and GLX_RS14280 and GLX_RS14275

enterobacterial common antigen biosynthesis
1. UDP-N-acetyl-D-glucosamine:undecaprenyl-phosphate N-acetyl-D-glucosamine phosphotransferase (rxn08040_c0), EC 2.7.8.33
   UDP-N-acetylglucosamine + Undecaprenylphosphate <=> UMP + Undecaprenyl diphospho N-acetyl-glucosamine  (cytosol)
   Genes: GLX_RS13800

Benzoate degradation
1. 4-Carboxymuconolactone carboxy-lyase (rxn02483_c0), EC 4.1.1.44
   H+ + 4-Carboxymuconolactone => CO2 + 3-oxoadipate-enol-lactone  (cytosol)
   Genes: GLX_RS00360

long-chain fatty acid activation
1. acyl-coenzyme A ligase (rxn09449_c0), EC 6.2.1.3
   ATP + CoA + ocdca => PPi + AMP + H+ + strcoa  (cytosol)
   Genes: GLX_RS00275
2. acyl-coenzyme A ligase (rxn05736_c0), EC 6.2.1.3
   ATP + CoA + Myristic acid => PPi + AMP + H+ + Myristoyl-CoA  (cytosol)
   Genes: GLX_RS00275

Valine, leucine, and isoleucine metabolism
1. 3-Hydroxy-2-methylpropanoate:NAD+ oxidoreductase (rxn01480_c0), EC 1.1.1.31
   NAD + 3-Hydroxyisobutyrate <=> NADH + H+ + 3-Oxo-2-methylpropanoate  (cytosol)
   Genes: GLX_RS00385
2. 3-isopropylmalate dehydrogenase (rxn13022_c0)
   NAD + 2-Isopropylmalate => NADH + CO2 + 4MOP  (cytosol)

Carbon fixation pathways in prokaryotes
1. Succinate:(acceptor) oxidoreductase (rxn00288_c0), EC 1.3.99.1
   Fumarate + FADH2 => FAD + Succinate + H+  (cytosol)
   Genes: GLX_RS10280 or GLX_RS10275 or (GLX_RS10265 and GLX_RS10270)

superpathway of cytosolic glycolysis (plants), pyruvate dehydrogenase and TCA cycle
1. 2-Oxoglutarate dehydrogenase complex (rxn08094_c0), EC 1.2.1.M9, 1.2.4.2, 1.8.1.4
   NAD + CoA + 2-Oxoglutarate <=> NADH + CO2 + Succinyl-CoA  (cytosol)
   Genes: GLX_RS10320 or GLX_RS10330 or GLX_RS10325

Galactose metabolism
1. Raffinose fructohydrolase (rxn01737_c0), EC 3.2.1.26
   H2O + Melitose => D-Fructose + Melibiose  (cytosol)
   Genes: GLX_RS01810

trehalose biosynthesis I
1. UDPglucose:D-glucose-6-phosphate 1-alpha-D-glucosyltransferase (rxn00605_c0), EC 2.4.1.15
   UDP-glucose + D-glucose-6-phosphate <=> UDP + Trehalose 6-phosphate  (cytosol)
   Genes: GLX_RS11370 and GLX_RS14040

Nucleotide Metabolism
1. adenylate kinase (Inorganic triphosphate) (rxn10052_c0)
   AMP + Triphosphate <=> ADP + PPi  (cytosol)
   Genes: GLX_RS05470

arsenic detoxification (mammals)
1. arsenite transporter via uniport (rxn05507_c0)
   Arsenite [cytosol] <=> Arsenite [extracellular space]
   Genes: GLX_RS12190 and GLX_RS15820 and GLX_RS15125

superpathway of histidine, purine, and pyrimidine biosynthesis
1. (S)-dihydroorotate:quinone oxidoreductase (rxn08335_c0), EC 1.3.3.1, 1.3.5.2
   S-Dihydroorotate + Ubiquinone-8 => Orotate + Ubiquinol-8  (cytosol)
   Genes: GLX_RS05880

Transport, Outer Membrane Porin
1. Potassium uptake (rxn05206_c0), EC 1.A.1.-.-
   K+ [extracellular space] <=> K+ [cytosol]
   Genes: GLX_RS07095 and GLX_RS00785

Respiration
1. Ferredoxin:NADP+ oxidoreductase (rxn05937_c0), EC 1.18.1.2
   NADP + H+ + Reducedferredoxin <=> NADPH + Oxidizedferredoxin  (cytosol)
   Genes: GLX_RS13090

pyruvate fermentation to ethanol II
1. pyruvate carboxy-lyase (acetaldehyde-forming) (rxn00168_c0), EC 4.1.1.1
   Pyruvate + H+ <=> CO2 + Acetaldehyde  (cytosol)
   Genes: GLX_RS05995 and GLX_RS07180 and GLX_RS11995

pentose phosphate pathway (oxidative branch) I
1. D-glucose-6-phosphate:NADP+ 1-oxidoreductase (rxn00604_c0), EC 1.1.1.363, 1.1.1.49
   NADP + D-glucose-6-phosphate <=> NADPH + H+ + 6-phospho-D-glucono-1-5-lactone  (cytosol)
   Genes: GLX_RS10785 and GLX_RS04235 and GLX_RS10290

Fatty acid activation
1. fatty-acid--CoA ligase (octadecenoate) (rxn09448_c0)
   ATP + CoA + octadecenoate => PPi + AMP + Octadecenoyl-CoA  (cytosol)
   Genes: GLX_RS00275

Toluene degradation
1. 4-hydroxybenzaldehyde:NAD+ oxidoreductase (rxn00957_c0), EC 1.2.1.28, 1.2.1.64
   H2O + NAD + p-Hydroxybenzaldehyde => NADH + 2 H+ + 4-Hydroxybenzoate  (cytosol)

Transport, extracellular
1. calcium transport in/out via proton antiporter (rxn05514_c0), EC 2.A.19.-.-
   Ca2+ [extracellular space] + H+ [cytosol] => Ca2+ [cytosol] + H+ [extracellular space]

L-lysine biosynthesis I
1. L-Aspartate-4-semialdehyde hydro-lyase (adding pyruvate and cyclizing) (rxn01644_c0), EC 4.2.1.52
   Pyruvate + L-Aspartate4-semialdehyde => 2 H2O + H+ + Dihydrodipicolinate  (cytosol)

Teichoic acid biosynthesis
1. trans-hexaprenyltranstransferase (rxn03891_c0), EC 2.5.1.-, 2.5.1.30
   Isopentenyldiphosphate + all-trans-Hexaprenyl diphosphate => PPi + H+ + all-trans-Heptaprenyl diphosphate  (cytosol)

L-leucine degradation I
1. 4-methyl-2-oxopentanoate:NAD+ oxidoreductase (CoA-mehtylpropanoylating) (rxn01207_c0), EC 1.2.1.25
   NAD + CoA + 4MOP => NADH + CO2 + Isovaleryl-CoA  (cytosol)

Fatty acid synthesis
1. b-ketoacyl synthetase (n-C18:1) (rxn10030_c0)
   15 NADPH + Acetyl-CoA + 22 H+ + 8 Malonyl-CoA => 7 H2O + 15 NADP + 9 CoA + 8 CO2 + octadecenoate  (cytosol)

Lipids
1. b-ketoacyl synthetase (n-C14:0) (rxn05744_c0)
   12 NADPH + Acetyl-CoA + 17 H+ + 6 Malonyl-CoA => 5 H2O + 12 NADP + 7 CoA + 6 CO2 + Myristic acid  (cytosol)

Threonine and Lysine Metabolism
1. diaminopimelate dehydrogenase (rxn10484_c0)
   NADPH + NH3 + 2 H+ + tetrahydrodipicolinate => NADP + meso-2,6-Diaminopimelate  (cytosol)

L-isoleucine degradation I
1. (S)-3-methyl-2-oxopentanoate:NAD+ 2-oxidoreductase (CoA-methylbutanoylating) (rxn02269_c0), EC 1.2.1.-, 1.2.1.25
   NAD + CoA + 3MOP => NADH + CO2 + 2-Methylbutyryl-CoA  (cytosol)